One subsystem of Path2Models BMID000000140813, a genome-scale metabolic model of Thermotoga thermarum DSM 5069: 1 reaction and 1 gene.
The model assigns no subsystems; reactions are grouped by the KEGG pathway of their KEGG reaction, so a group may be only a fragment of its pathway. Arrows are two-way because the pipeline did not curate directions.

1. sedoheptulose-7-phosphate:D-glyceraldehyde-3-phosphate glycolaldehydetransferase, EC 2.2.1.-, 2.2.1.1
   sedoheptulose 7-phosphate(2-) + 1-deoxy-1-imino-D-erythrose 4-phosphate ⇌ 3-amino-3-deoxy-D-fructose 6-phosphate + D-ribose 5-phosphate  (intracellular)
   Genes: Theth_0768
   KEGG R06590

Subsystem: Biosynthesis of ansamycins